One subsystem of Path2Models BMID000000142446, a genome-scale metabolic model of Corynebacterium pseudotuberculosis Cp162: 2 reactions and 2 genes.
The model assigns no subsystems; reactions are grouped by the KEGG pathway of their KEGG reaction, so a group may be only a fragment of its pathway. Arrows are two-way because the pipeline did not curate directions.

reaction | equation | compartment | EC | gene rule | PMID
(S)-3-Hydroxybutanoyl-CoA hydro-lyase | H2O + crotonoyl-CoA(4-) ⇌ (S)-3-hydroxybutanoyl-CoA(4-) | intracellular | 4.2.1.-, 4.2.1.116, 4.2.1.17, 4.2.1.55 | Cp162_0610 | -
Glutaryl-CoA:dihydrolipoamide S-succinyltransferase | dihydrolipoylprotein + glutaryl-CoA(5-) ⇌ CoA + [Dihydrolipoyllysine-residue succinyltransferase] S-glutaryldihydrolipoyllysine | intracellular | 2.3.1.61 | Cp162_1436 | -

Genes: Cp162_0610, Cp162_1436

Subsystem: Lysine degradation